modelPP_Glucoseoxidase (edkerk/pcSecYeastSpecies): Reactions with no subsystem (part 5 of 129)
Organism: Komagataella phaffii GS115
18094 reactions and 849 genes.

807. Inositol phosphorylceramide synthase (ceramide-3, 26C), yeast-specific (IPCS326_PP_no_1_fwd)
   phosphatidyl-1D-myo-inositol, yeast-specific + Ceramide-3 (Phytosphingosine:n-C26:0OH) => 1,2-Diacylglycerol, yeast-specific + Inositol phosphorylceramide, ceramide-3 (26C), yeast-specific  (cytoplasm)
   Genes: PAS_chr2-2_0330

808. mannose-inositol phosphorylceramide synthase (ceramide-3, 26C), yeast-specific (MIPCS326_SC_no_1_fwd)
   GDP-D-mannose + Inositol phosphorylceramide, ceramide-3 (26C), yeast-specific => H+ + GDP + mannose-inositol phosphorylceramide, ceramide-3 (26C)  (cytoplasm)
   Genes: PAS_chr1-3_0218

809. mannose-(inositol-P)2-ceramide synthase (ceramide-3, 26C), yeast-specific (MIP2CS326_PP_no_1_fwd)
   phosphatidyl-1D-myo-inositol, yeast-specific + mannose-inositol phosphorylceramide, ceramide-3 (26C) => 1,2-Diacylglycerol, yeast-specific + mannose-(inositol-P)2-ceramide, ceramide-3 (26C), yeast-specific  (cytoplasm)
   Genes: PAS_chr3_0735

810. Average mannose-(inositol-P)2-ceramide (MIP2Cavg)
   0.5881 mannose-(inositol-P)2-ceramide, ceramide-3 (24C), yeast-specific + 0.4012 mannose-(inositol-P)2-ceramide, ceramide-3 (26C), yeast-specific + 0.0107 mannose-(inositol-P)2-ceramide, ceramide-4 (24C), yeast-specific => Average mannose-(inositol-P)2-ceramide  (cytoplasm)

811. Mannose-(inositol-P)2-ceramide, ceramide-3 (26C) phospholipase C (MIP2C326PLC_PP_no_1_fwd)
   H2O + mannose-(inositol-P)2-ceramide, ceramide-3 (26C), yeast-specific => H+ + Ceramide-3 (Phytosphingosine:n-C26:0OH) + Mannose-(inositol-P)2  (cytoplasm)
   Genes: PAS_chr4_0866

812. Mannose-inositol phosphorylceramide, ceramide-3 (26C) phospholipase C (MIPC326PLC_PP_no_1_fwd)
   H2O + mannose-inositol phosphorylceramide, ceramide-3 (26C) => H+ + Ceramide-3 (Phytosphingosine:n-C26:0OH) + mannose-1D-myo-Inositol 1-phosphate  (cytoplasm)
   Genes: PAS_chr4_0866

813. inositol phosphorylceramide, ceramide-3 (26C) phospholipase C (IPC326PLC_PP_no_1_fwd)
   H2O + Inositol phosphorylceramide, ceramide-3 (26C), yeast-specific => H+ + 1D-myo-Inositol 1-phosphate + Ceramide-3 (Phytosphingosine:n-C26:0OH)  (cytoplasm)
   Genes: PAS_chr4_0866

814. Inositol phosphoryceramide synthase (ceramide-2, 26C), yeast-specific (IPCS226_PP_no_1_fwd)
   phosphatidyl-1D-myo-inositol, yeast-specific + Phytoceramide(C18:C26) => 1,2-Diacylglycerol, yeast-specific + Inositol phosphorylceramide, ceramide-2 (26C), yeast-specific  (cytoplasm)
   Genes: PAS_chr2-2_0330

815. mannose-inositol phosphorylceramide synthase (ceramide-2, 26C), yeast-specific (MIPCS226_SC_no_1_fwd)
   GDP-D-mannose + Inositol phosphorylceramide, ceramide-2 (26C), yeast-specific => H+ + GDP + mannose-inositol phosphorylceramide, ceramide-2 (26C), yeast-specific  (cytoplasm)
   Genes: PAS_chr1-3_0218

816. mannose-(inositol-P)2-ceramide synthase (ceramide-2, 24C), yeast-specific (MIP2CS226_PP_no_1_fwd)
   phosphatidyl-1D-myo-inositol, yeast-specific + mannose-inositol phosphorylceramide, ceramide-2 (26C), yeast-specific => 1,2-Diacylglycerol, yeast-specific + mannose-(inositol-P)2-ceramide, ceramide-2 (26C), yeast-specific  (cytoplasm)
   Genes: PAS_chr3_0735

817. Mannose-(inositol-P)2-ceramide, ceramide-2 (26C) phospholipase C (MIP2C226PLC_PP_no_1_fwd)
   H2O + mannose-(inositol-P)2-ceramide, ceramide-2 (26C), yeast-specific => H+ + Phytoceramide(C18:C26) + Mannose-(inositol-P)2  (cytoplasm)
   Genes: PAS_chr4_0866

818. Ceramidase (cer2_26) (CERASE226_no_1_fwd)
   H2O + Phytoceramide(C18:C26) => hexacosanoate + Phytosphingosine  (cytoplasm)
   Genes: PAS_chr2-2_0252

819. fatty-acid--CoA ligase (n-C26:0) (FACOAL260_no_3_fwd)
   ATP + CoA + hexacosanoate => Diphosphate + AMP + Hexacosanoyl-CoA  (cytoplasm)
   Genes: PAS_chr1-4_0080

820. Ceramide-2 synthase (26C) (CERS226_no_2_fwd)
   Hexacosanoyl-CoA + Phytosphingosine => H+ + CoA + Phytoceramide(C18:C26)  (cytoplasm)
   Genes: PAS_chr2-2_0193

821. Ceramidase (cer2_26) (CERASE226_no_2_fwd)
   H2O + Phytoceramide(C18:C26) => hexacosanoate + Phytosphingosine  (cytoplasm)
   Genes: PAS_c034_0025

822. Ceramide-2 synthase (24C) (CERS224_no_1_fwd)
   Tetracosanoyl-CoA + Phytosphingosine => H+ + CoA + Phytoceramide(C18:C24)  (cytoplasm)
   Genes: PAS_chr1-1_0358

823. Ceramide-3 synthase (24C) (CERS324_no_1_fwd)
   H+ + Oxygen + NADPH + Phytoceramide(C18:C24) => H2O + NADP + Ceramide-3 (Phytosphingosine:n-C24:0OH)  (cytoplasm)
   Genes: PAS_chr3_0535

824. Ceramide-4 synthase (24C) (CERS424_no_1_fwd)
   H+ + Oxygen + NADPH + Ceramide-3 (Phytosphingosine:n-C24:0OH) => H2O + NADP + Ceramide-4 (Phytosphingosine:n-C24:0:2OH)  (cytoplasm)
   Genes: PAS_chr3_0535

825. Inositol phosphorylceramide synthase (ceramide-4, 24C), yeast-specific (IPCS424_PP_no_1_fwd)
   phosphatidyl-1D-myo-inositol, yeast-specific + Ceramide-4 (Phytosphingosine:n-C24:0:2OH) => 1,2-Diacylglycerol, yeast-specific + Inositol phosphorylceramide, ceramide-4 (24C), yeast-specific  (cytoplasm)
   Genes: PAS_chr2-2_0330

826. inositol phosphorylceramide, ceramide-4 (24C) phospholipase C (IPC424PLC_PP_no_1_fwd)
   H2O + Inositol phosphorylceramide, ceramide-4 (24C), yeast-specific => H+ + 1D-myo-Inositol 1-phosphate + Ceramide-4 (Phytosphingosine:n-C24:0:2OH)  (cytoplasm)
   Genes: PAS_chr4_0866

827. mannose-inositol phosphorylceramide synthase (ceramide-4, 24C), yeast-specific (MIPCS424_SC_no_1_fwd)
   GDP-D-mannose + Inositol phosphorylceramide, ceramide-4 (24C), yeast-specific => H+ + GDP + mannose-inositol phosphorylceramide, ceramide-4 (24C), yeast-specific  (cytoplasm)
   Genes: PAS_chr1-3_0218

828. mannose-(inositol-P)2-ceramide synthase (ceramide-4, 24C), yeast specific (mip2cs424_pp_no_1_fwd)
   phosphatidyl-1D-myo-inositol, yeast-specific + mannose-inositol phosphorylceramide, ceramide-4 (24C), yeast-specific => 1,2-Diacylglycerol, yeast-specific + mannose-(inositol-P)2-ceramide, ceramide-4 (24C), yeast-specific  (cytoplasm)
   Genes: PAS_chr3_0735

829. Mannose-(inositol-P)2-ceramide, ceramide-4 (24C) phospholipase C (mip2c424plc_pp_no_1_fwd)
   H2O + mannose-(inositol-P)2-ceramide, ceramide-4 (24C), yeast-specific => H+ + Ceramide-4 (Phytosphingosine:n-C24:0:2OH) + Mannose-(inositol-P)2  (cytoplasm)
   Genes: PAS_chr4_0866

830. Mannose-inositol phosphorylceramide, ceramide-4 (24C) phospholipase C (mipc424plc_pp_no_1_fwd)
   H2O + mannose-inositol phosphorylceramide, ceramide-4 (24C), yeast-specific => H+ + Ceramide-4 (Phytosphingosine:n-C24:0:2OH) + mannose-1D-myo-Inositol 1-phosphate  (cytoplasm)
   Genes: PAS_chr4_0866

831. Inositol phosphorylceramide synthase (ceramide-3, 24C), yeast-specific (IPCS324_PP_no_1_fwd)
   phosphatidyl-1D-myo-inositol, yeast-specific + Ceramide-3 (Phytosphingosine:n-C24:0OH) => 1,2-Diacylglycerol, yeast-specific + Inositol phosphorylceramide, ceramide-3 (24C), yeast-specific  (cytoplasm)
   Genes: PAS_chr2-2_0330

832. mannose-inositol phosphorylceramide synthase (ceramide-3, 24C), yeast-specific (MIPCS324_SC_no_1_fwd)
   GDP-D-mannose + Inositol phosphorylceramide, ceramide-3 (24C), yeast-specific => H+ + GDP + mannose-inositol phosphorylceramide, ceramide-3 (24C), yeast-specific  (cytoplasm)
   Genes: PAS_chr1-3_0218

833. mannose-(inositol-P)2-ceramide synthase (ceramide-3, 24C), yeast specific (MIP2CS324_PP_no_1_fwd)
   phosphatidyl-1D-myo-inositol, yeast-specific + mannose-inositol phosphorylceramide, ceramide-3 (24C), yeast-specific => 1,2-Diacylglycerol, yeast-specific + mannose-(inositol-P)2-ceramide, ceramide-3 (24C), yeast-specific  (cytoplasm)
   Genes: PAS_chr3_0735

834. Mannose-(inositol-P)2-ceramide, ceramide-3 (24C) phospholipase C (MIP2C324PLC_PP_no_1_fwd)
   H2O + mannose-(inositol-P)2-ceramide, ceramide-3 (24C), yeast-specific => H+ + Ceramide-3 (Phytosphingosine:n-C24:0OH) + Mannose-(inositol-P)2  (cytoplasm)
   Genes: PAS_chr4_0866

835. Mannose-inositol phosphorylceramide, ceramide-3 (24C) phospholipase C (MIPC324PLC_PP_no_1_fwd)
   H2O + mannose-inositol phosphorylceramide, ceramide-3 (24C), yeast-specific => H+ + Ceramide-3 (Phytosphingosine:n-C24:0OH) + mannose-1D-myo-Inositol 1-phosphate  (cytoplasm)
   Genes: PAS_chr4_0866

836. inositol phosphorylceramide, ceramide-3 (24C) phospholipase C (IPC324PLC_PP_no_1_fwd)
   H2O + Inositol phosphorylceramide, ceramide-3 (24C), yeast-specific => H+ + 1D-myo-Inositol 1-phosphate + Ceramide-3 (Phytosphingosine:n-C24:0OH)  (cytoplasm)
   Genes: PAS_chr4_0866

837. Inositol phosphorylceramide synthase (ceramide-2, 24C), yeast-specific (IPCS224_PP_no_1_fwd)
   phosphatidyl-1D-myo-inositol, yeast-specific + Phytoceramide(C18:C24) => 1,2-Diacylglycerol, yeast-specific + Inositol phosphorylceramide, ceramide-2 (24C), yeast-specific  (cytoplasm)
   Genes: PAS_chr2-2_0330

838. mannose-inositol phosphorylceramide synthase (ceramide-2, 24C), yeast-specific (MIPCS224_SC_no_1_fwd)
   GDP-D-mannose + Inositol phosphorylceramide, ceramide-2 (24C), yeast-specific => H+ + GDP + mannose-inositol phosphorylceramide, ceramide-2 (24C), yeast-specific  (cytoplasm)
   Genes: PAS_chr1-3_0218

839. mannose-(inositol-P)2-ceramide synthase (ceramide-2, 26C), yeast specific (MIP2CS224_PP_no_1_fwd)
   phosphatidyl-1D-myo-inositol, yeast-specific + mannose-inositol phosphorylceramide, ceramide-2 (24C), yeast-specific => 1,2-Diacylglycerol, yeast-specific + mannose-(inositol-P)2-ceramide, ceramide-2 (24C), yeast-specific  (cytoplasm)
   Genes: PAS_chr3_0735

840. Mannose-(inositol-P)2-ceramide, ceramide-2 (24C) phospholipase C (MIP2C224PLC_PP_no_1_fwd)
   H2O + mannose-(inositol-P)2-ceramide, ceramide-2 (24C), yeast-specific => H+ + Phytoceramide(C18:C24) + Mannose-(inositol-P)2  (cytoplasm)
   Genes: PAS_chr4_0866

841. Ceramidase (cer2_24) (CERASE224_no_1_fwd)
   H2O + Phytoceramide(C18:C24) => tetracosanoate + Phytosphingosine  (cytoplasm)
   Genes: PAS_chr2-2_0252

842. Ceramide-2 synthase (24C) (CERS224_no_2_fwd)
   Tetracosanoyl-CoA + Phytosphingosine => H+ + CoA + Phytoceramide(C18:C24)  (cytoplasm)
   Genes: PAS_chr2-2_0193

843. Ceramidase (cer2_24) (CERASE224_no_2_fwd)
   H2O + Phytoceramide(C18:C24) => tetracosanoate + Phytosphingosine  (cytoplasm)
   Genes: PAS_c034_0025

844. sphingolipid long chain base kinase (phytosphingosine) (SLCBK2_no_1_fwd)
   ATP + Phytosphingosine => H+ + ADP + Phytosphingosine 1-phosphate  (cytoplasm)
   Genes: PAS_chr3_0399

845. phytosphingosine phosphate lyase (PSPHPL_no_1_fwd)
   Phytosphingosine 1-phosphate => Ethanolamine phosphate + 2-Hydroxy-hexadecanal  (cytoplasm)
   Genes: PAS_chr4_0598

846. fatty-acid--CoA ligase (FACOAL240_no_1_fwd)
   ATP + CoA + tetracosanoate => Diphosphate + AMP + Tetracosanoyl-CoA  (cytoplasm)
   Genes: PAS_chr2-1_0785

847. tetracosanoyl-CoA:malonyl-CoA C-acyltransferase (FAE1_26_no_1_fwd)
   Malonyl-CoA + Tetracosanoyl-CoA => CO2 + CoA + 3-Oxohexacosyl-CoA  (cytoplasm)
   Genes: PAS_chr3_0236

848. 3-hexacosanoyl-CoA reductase (FAE2_26_no_1_fwd)
   H+ + NADPH + 3-Oxohexacosyl-CoA => NADP + (S)-3-Hydroxyhexacosyl-CoA  (cytoplasm)
   Genes: PAS_chr4_0368

849. 3-Hydroxyhexacosanoyl-CoA dehydrogenase (FAE3_26_no_1_fwd)
   (S)-3-Hydroxyhexacosyl-CoA => H2O + trans-hexacosa-2-enoyl-CoA  (cytoplasm)
   Genes: PAS_chr3_0222

850. (2E)-hexacosanoyl-CoA reductase (FAE4_26_no_1_fwd)
   H+ + NADPH + trans-hexacosa-2-enoyl-CoA => NADP + Hexacosanoyl-CoA  (cytoplasm)
   Genes: PAS_chr4_0780

851. fatty-acid--CoA ligase (FACOAL240_no_2_fwd)
   ATP + CoA + tetracosanoate => Diphosphate + AMP + Tetracosanoyl-CoA  (cytoplasm)
   Genes: PAS_chr4_0352

852. fatty-acid--CoA ligase (FACOAL240_no_3_fwd)
   ATP + CoA + tetracosanoate => Diphosphate + AMP + Tetracosanoyl-CoA  (cytoplasm)
   Genes: PAS_chr1-4_0080

853. Mannose-inositol phosphorylceramide, ceramide-2 (24C) phospholipase C (MIPC224PLC_PP_no_1_fwd)
   H2O + mannose-inositol phosphorylceramide, ceramide-2 (24C), yeast-specific => H+ + Phytoceramide(C18:C24) + mannose-1D-myo-Inositol 1-phosphate  (cytoplasm)
   Genes: PAS_chr4_0866

854. inositol phosphorylceramide, ceramide-2 (24C) phospholipase C (IPC224PLC_PP_no_1_fwd)
   H2O + Inositol phosphorylceramide, ceramide-2 (24C), yeast-specific => H+ + 1D-myo-Inositol 1-phosphate + Phytoceramide(C18:C24)  (cytoplasm)
   Genes: PAS_chr4_0866

855. Mannose-inositol phosphorylceramide, ceramide-2 (26C) phospholipase C (MIPC226PLC_PP_no_1_fwd)
   H2O + mannose-inositol phosphorylceramide, ceramide-2 (26C), yeast-specific => H+ + Phytoceramide(C18:C26) + mannose-1D-myo-Inositol 1-phosphate  (cytoplasm)
   Genes: PAS_chr4_0866

856. inositol phosphorylceramide, ceramide-2 (26C) phospholipase C (IPC226PLC_PP_no_1_fwd)
   H2O + Inositol phosphorylceramide, ceramide-2 (26C), yeast-specific => H+ + 1D-myo-Inositol 1-phosphate + Phytoceramide(C18:C26)  (cytoplasm)
   Genes: PAS_chr4_0866

857. Phytosphingosine synthesis (PSPHS_no_1_fwd)
   H+ + Oxygen + NADPH + Sphinganine => H2O + NADP + Phytosphingosine  (cytoplasm)
   Genes: PAS_chr3_0425

858. sphingolipid long chain base kinase (sphinganine) (SLCBK1_no_1_fwd)
   ATP + Sphinganine => H+ + ADP + Sphinganine 1-phosphate  (cytoplasm)
   Genes: PAS_chr3_0399

859. sphinganine phosphate lyase (SPHPL_no_1_fwd)
   Sphinganine 1-phosphate => Ethanolamine phosphate + Hexadecanal  (cytoplasm)
   Genes: PAS_chr4_0598

860. hexadecanal:NADP+ delta2-oxidoreductase (HXDCEALR_no_1_rvs)
   NADP + Hexadecanal => H+ + NADPH + Hexadecenal  (cytoplasm)
   Genes: PAS_chr2-1_0072

861. hexadecanal:NADP+ delta2-oxidoreductase (HXDCEALR_no_1_fwd)
   H+ + NADPH + Hexadecenal => NADP + Hexadecanal  (cytoplasm)
   Genes: PAS_chr2-1_0072

862. Palmitaldehyde:NAD+ oxidoreductase (HXDCALOR_no_1_fwd)
   H2O + NAD+ + Hexadecanal => 2 H+ + NADH + Hexadecanoate  (cytoplasm)
   Genes: PAS_chr1-4_0064

863. Ceramide-1 hydroxylase (26C) (CERH126_no_1_fwd)
   H+ + Oxygen + NADPH + Ceramide-1 (Sphinganine:n-C26:0) => H2O + NADP + Phytoceramide(C18:C26)  (cytoplasm)
   Genes: PAS_chr3_0425

864. Ceramide-2' synthase (26C) (CERS2d26_no_1_fwd)
   H+ + Oxygen + NADPH + Ceramide-1 (Sphinganine:n-C26:0) => H2O + NADP + Ceramide-2' (Sphinganine:n-C26:0OH)  (cytoplasm)
   Genes: PAS_chr3_0535

865. Inositol phosphorylceramide synthase (ceramide-1, 26C), yeast-specific (IPCS126_PP_no_1_fwd)
   Ceramide-1 (Sphinganine:n-C26:0) + phosphatidyl-1D-myo-inositol, yeast-specific => 1,2-Diacylglycerol, yeast-specific + Inositol phosphorylceramide, ceramide-1 (26C), yeast-specific  (cytoplasm)
   Genes: PAS_chr2-2_0330

866. mannose-inositol phosphorylceramide synthase (ceramide-1, 26C), yeast-specific (MIPCS126_SC_no_1_fwd)
   GDP-D-mannose + Inositol phosphorylceramide, ceramide-1 (26C), yeast-specific => H+ + GDP + mannose-inositol phosphorylceramide, ceramide-1 (26C), yeast-specific  (cytoplasm)
   Genes: PAS_chr1-3_0218

867. mannose-(inositol-P)2-ceramide synthase (ceramide-1, 26C), yeast-specific (MIP2CS126_PP_no_1_fwd)
   phosphatidyl-1D-myo-inositol, yeast-specific + mannose-inositol phosphorylceramide, ceramide-1 (26C), yeast-specific => 1,2-Diacylglycerol, yeast-specific + mannose-(inositol-P)2-ceramide, ceramide-1 (26C), yeast-specific  (cytoplasm)
   Genes: PAS_chr3_0735

868. Mannose-(inositol-P)2-ceramide, ceramide-1 (26C) phospholipase C (MIP2C126PLC_PP_no_1_fwd)
   H2O + mannose-(inositol-P)2-ceramide, ceramide-1 (26C), yeast-specific => H+ + Ceramide-1 (Sphinganine:n-C26:0) + Mannose-(inositol-P)2  (cytoplasm)
   Genes: PAS_chr4_0866

869. Mannose-inositol phosphorylceramide, ceramide-1 (26C) phospholipase C (MIPC126PLC_PP_no_1_fwd)
   H2O + mannose-inositol phosphorylceramide, ceramide-1 (26C), yeast-specific => H+ + Ceramide-1 (Sphinganine:n-C26:0) + mannose-1D-myo-Inositol 1-phosphate  (cytoplasm)
   Genes: PAS_chr4_0866

870. inositol phosphorylceramide, ceramide-1 (26C) phospholipase C (IPC126PLC_PP_no_1_fwd)
   H2O + Inositol phosphorylceramide, ceramide-1 (26C), yeast-specific => H+ + 1D-myo-Inositol 1-phosphate + Ceramide-1 (Sphinganine:n-C26:0)  (cytoplasm)
   Genes: PAS_chr4_0866

871. Ceramide-1 hydroxylase (24C) (CERH124_no_1_fwd)
   H+ + Oxygen + NADPH + Ceramide-1 (Sphinganine:n-C24:0) => H2O + NADP + Phytoceramide(C18:C24)  (cytoplasm)
   Genes: PAS_chr3_0425

872. Ceramide-2' synthase (24C) (CERS2d24_no_1_fwd)
   H+ + Oxygen + NADPH + Ceramide-1 (Sphinganine:n-C24:0) => H2O + NADP + Ceramide-2' (Sphinganine:n-C24:0OH)  (cytoplasm)
   Genes: PAS_chr3_0535

873. Inositol phosphorylceramide synthase (ceramide-1, 24C), yeast-specific (IPCS124_PP_no_1_fwd)
   Ceramide-1 (Sphinganine:n-C24:0) + phosphatidyl-1D-myo-inositol, yeast-specific => 1,2-Diacylglycerol, yeast-specific + Inositol phosphorylceramide, ceramide-1 (24C), yeast-specific  (cytoplasm)
   Genes: PAS_chr2-2_0330

874. mannose-inositiol phophorylceramide synthase (ceramide-1, 24C), yeast-specific (MIPCS124_SC_no_1_fwd)
   GDP-D-mannose + Inositol phosphorylceramide, ceramide-1 (24C), yeast-specific => H+ + GDP + mannose-inositol phosphorylceramide, ceramide-1 (24C), yeast-specific  (cytoplasm)
   Genes: PAS_chr1-3_0218

875. mannose-(inositol-P)2-ceramide synthase (ceramide-1, 24C), yeast-specific (MIP2CS124_PP_no_1_fwd)
   phosphatidyl-1D-myo-inositol, yeast-specific + mannose-inositol phosphorylceramide, ceramide-1 (24C), yeast-specific => 1,2-Diacylglycerol, yeast-specific + mannose-(inositol-P)2-ceramide, ceramide-1 (24C), yeast-specific  (cytoplasm)
   Genes: PAS_chr3_0735

876. Mannose-(inositol-P)2-ceramide, ceramide-1 (24C) phospholipase C (MIP2C124PLC_PP_no_1_fwd)
   H2O + mannose-(inositol-P)2-ceramide, ceramide-1 (24C), yeast-specific => H+ + Ceramide-1 (Sphinganine:n-C24:0) + Mannose-(inositol-P)2  (cytoplasm)
   Genes: PAS_chr4_0866

877. Mannose-inositol phosphorylceramide, ceramide-1 (24C) phospholipase C (MIPC124PLC_PP_no_1_fwd)
   H2O + mannose-inositol phosphorylceramide, ceramide-1 (24C), yeast-specific => H+ + Ceramide-1 (Sphinganine:n-C24:0) + mannose-1D-myo-Inositol 1-phosphate  (cytoplasm)
   Genes: PAS_chr4_0866

878. inositol phosphorylceramide, ceramide-1 (24C) phospholipase C (IPC124PLC_PP_no_1_fwd)
   H2O + Inositol phosphorylceramide, ceramide-1 (24C), yeast-specific => H+ + 1D-myo-Inositol 1-phosphate + Ceramide-1 (Sphinganine:n-C24:0)  (cytoplasm)
   Genes: PAS_chr4_0866

879. Docosanoyl-CoA:malonyl-CoA C-acyltransferase (FAE1_24_no_2_fwd)
   Malonyl-CoA + Docosanoyl-CoA => CO2 + CoA + 3-oxotetracosanoyl-CoA  (cytoplasm)
   Genes: PAS_chr3_0236

880. Docosanoyl-CoA:malonyl-CoA C-acyltransferase (FAE1_24_no_3_fwd)
   Malonyl-CoA + Docosanoyl-CoA => CO2 + CoA + 3-oxotetracosanoyl-CoA  (cytoplasm)
   Genes: PAS_chr3_1250

881. Eicosanoyl-CoA:malonyl-CoA C-acyltransferase (FAE1_22_no_2_fwd)
   Malonyl-CoA + Eicosanoyl-CoA => CO2 + CoA + 3-oxodocosanoyl-CoA  (cytoplasm)
   Genes: PAS_chr3_0236

882. Eicosanoyl-CoA:malonyl-CoA C-acyltransferase (FAE1_22_no_3_fwd)
   Malonyl-CoA + Eicosanoyl-CoA => CO2 + CoA + 3-oxodocosanoyl-CoA  (cytoplasm)
   Genes: PAS_chr3_1250

883. fatty-acid--CoA ligase (octadecanoate) (FACOAL180_no_3_fwd)
   ATP + CoA + octadecanoate => Diphosphate + AMP + Stearoyl-CoA  (cytoplasm)
   Genes: PAS_chr1-4_0080

884. Octadecanal:NAD+ oxidoreductase (ODCALOR_no_1_rvs)
   2 H+ + NADH + octadecanoate => H2O + NAD+ + Octadecanal  (cytoplasm)
   Genes: PAS_chr1-4_0064

885. Octadecanal:NAD+ oxidoreductase (ODCALOR_no_1_fwd)
   H2O + NAD+ + Octadecanal => 2 H+ + NADH + octadecanoate  (cytoplasm)
   Genes: PAS_chr1-4_0064

886. Ceramidase (cer1_18) (CERASE118_no_2_fwd)
   H2O + Ceramide-1 (Sphinganine:n-C18:0) => octadecanoate + Sphinganine  (cytoplasm)
   Genes: PAS_c034_0025

887. Ceramide delta-4 desaturase (C18:0) (CER4DS18_no_1_fwd)
   NADP + Ceramide-1 (Sphinganine:n-C18:0) => H+ + NADPH + Ceramide-1 (Sphinganine:n-C18:1)  (cytoplasm)
   Genes: PAS_chr3_0939

888. Ceramidase (cer18d4) (CERASE18d4_no_1_fwd)
   H2O + Ceramide-1 (Sphinganine:n-C18:1) => octadecanoate + sphingosine  (cytoplasm)
   Genes: PAS_chr2-2_0252

889. Sphingosine kinase (SPHK21c_no_1_fwd)
   ATP + sphingosine => H+ + ADP + sphingosine 1-phosphate  (cytoplasm)
   Genes: PAS_chr3_0399

890. Sphingosine phosphate lyase (SGPL12_no_1_fwd)
   sphingosine 1-phosphate => Ethanolamine phosphate + Hexadecenal  (cytoplasm)
   Genes: PAS_chr4_0598

891. Ceramidase (cer18d4) (CERASE18d4_no_2_fwd)
   H2O + Ceramide-1 (Sphinganine:n-C18:1) => octadecanoate + sphingosine  (cytoplasm)
   Genes: PAS_c034_0025

892. Ceramide delta-8 desaturase (C18:1) (CER8DS18_no_1_fwd)
   NADP + Ceramide-1 (Sphinganine:n-C18:1) => H+ + NADPH + Ceramide-1 (Sphinganine:n-C18:2)  (cytoplasm)
   Genes: PAS_chr1-1_0013

893. Ceramide-2' synthase (18C) (CERS2d18_no_1_fwd)
   H+ + Oxygen + NADPH + Ceramide-1 (Sphinganine:n-C18:0) => H2O + NADP + Ceramide-2' (Sphinganine:n-C18:0OH)  (cytoplasm)
   Genes: PAS_chr3_0535

894. Glucoceramide synthase (C18OH:0) (GLCCERS18_no_1_fwd)
   UDP-glucose + Ceramide-2' (Sphinganine:n-C18:0OH) => H+ + UDP + Glucosylceramide (18:0;2/18:0;1)  (cytoplasm)
   Genes: PAS_chr3_0357

895. Average glucoceramide (GLCCERavg)
   0.05929 Glucosylceramide (18:2;2/16:0;1) + 0.05758 Glucosylceramide (19:2;2/16:0;1) + 0.02209 Glucosylceramide (18:0;2/18:0;1) + 0.03422 Glucosylceramide (18:1;2/18:0;1) + 0.22541 Glucosylceramide (18:2;2/18:0;1) + 0.60141 Glucosylceramide (19:2;2/18:0;1) => Average glucosylceramide  (cytoplasm)

896. Ceramide delta-4 desaturase (C18OH) (CER4DS2d18_no_1_fwd)
   NADP + Ceramide-2' (Sphinganine:n-C18:0OH) => H+ + NADPH + Ceramide-2' (Sphinganine:n-C18:1OH)  (cytoplasm)
   Genes: PAS_chr3_0939

897. Glucoceramide synthase (C18OH:1) (GLCCERS18d4_no_1_fwd)
   UDP-glucose + Ceramide-2' (Sphinganine:n-C18:1OH) => H+ + UDP + Glucosylceramide (18:1;2/18:0;1)  (cytoplasm)
   Genes: PAS_chr3_0357

898. Ceramide delta-8 desaturase (C18OH:1) (CER8DS2d18_no_1_fwd)
   NADP + Ceramide-2' (Sphinganine:n-C18:1OH) => H+ + NADPH + Ceramide-2' (Sphinganine:n-C18:2OH)  (cytoplasm)
   Genes: PAS_chr1-1_0013

899. Glucoceramide synthase (C18OH:2) (GLCCERS18d8_no_1_fwd)
   UDP-glucose + Ceramide-2' (Sphinganine:n-C18:2OH) => H+ + UDP + Glucosylceramide (18:2;2/18:0;1)  (cytoplasm)
   Genes: PAS_chr3_0357

900. Inositol phosphorylceramide synthase (ceramide-1, 18C), yeast-specific (IPCS118_PP_no_1_fwd)
   Ceramide-1 (Sphinganine:n-C18:0) + phosphatidyl-1D-myo-inositol, yeast-specific => 1,2-Diacylglycerol, yeast-specific + Inositol phosphorylceramide, ceramide-1 (18C), yeast-specific  (cytoplasm)
   Genes: PAS_chr2-2_0330

901. inositol phosphorylceramide, ceramide-1 (18C) phospholipase C (IPC118PLC_PP_no_1_fwd)
   H2O + Inositol phosphorylceramide, ceramide-1 (18C), yeast-specific => H+ + 1D-myo-Inositol 1-phosphate + Ceramide-1 (Sphinganine:n-C18:0)  (cytoplasm)
   Genes: PAS_chr4_0866

902. palmitoyl-CoA:malonyl-CoA C-acyltransferase (FAE1_18_no_1_fwd)
   Malonyl-CoA + Palmitoyl-CoA => CO2 + CoA + 3-Oxooctadecanoyl-CoA  (cytoplasm)
   Genes: PAS_chr3_0602

903. 3-octadecanoyl-CoA reductase (FAE2_18_no_1_fwd)
   H+ + NADPH + 3-Oxooctadecanoyl-CoA => NADP + 3-Hydroxyoctadecanoyl-CoA  (cytoplasm)
   Genes: PAS_chr4_0368

904. 3-Hydroxyoctadecanoyl-CoA dehydrogenase (FAE3_18_no_1_fwd)
   3-Hydroxyoctadecanoyl-CoA => H2O + trans-Octadec-2-enoyl-CoA  (cytoplasm)
   Genes: PAS_chr3_0222

905. (2E)-octadecanoyl-CoA reductase (FAE4_18_no_1_fwd)
   H+ + NADPH + trans-Octadec-2-enoyl-CoA => NADP + Stearoyl-CoA  (cytoplasm)
   Genes: PAS_chr4_0780

906. Ceramide delta-4 desaturase (C16:0) (CER4DS16_no_1_fwd)
   NADP + Ceramide-1 (Sphinganine:n-C16:0) => H+ + NADPH + Ceramide-1 (Sphinganine:n-C16:1)  (cytoplasm)
   Genes: PAS_chr3_0939

907. Ceramidase (cer16d4) (CERASE16d4_no_1_fwd)
   H2O + Ceramide-1 (Sphinganine:n-C16:1) => Hexadecanoate + sphingosine  (cytoplasm)
   Genes: PAS_chr2-2_0252

908. Ceramidase (cer16d4) (CERASE16d4_no_2_fwd)
   H2O + Ceramide-1 (Sphinganine:n-C16:1) => Hexadecanoate + sphingosine  (cytoplasm)
   Genes: PAS_c034_0025

909. Ceramide delta-8 desaturase (C16:1) (CER8DS16_no_1_fwd)
   NADP + Ceramide-1 (Sphinganine:n-C16:1) => H+ + NADPH + Ceramide-1 (Sphinganine:n-C16:2)  (cytoplasm)
   Genes: PAS_chr1-1_0013

910. Ceramide-2' synthase (16C) (CERS2d16_no_1_fwd)
   H+ + Oxygen + NADPH + Ceramide-1 (Sphinganine:n-C16:0) => H2O + NADP + Ceramide-2' (Sphinganine:n-C16:0OH)  (cytoplasm)
   Genes: PAS_chr3_0535

911. Ceramide delta-4 desaturase (C16OH) (CER4DS2d16_no_1_fwd)
   NADP + Ceramide-2' (Sphinganine:n-C16:0OH) => H+ + NADPH + Ceramide-2' (Sphinganine:n-C16:1OH)  (cytoplasm)
   Genes: PAS_chr3_0939

912. Glucoceramide synthase (C16OH:1) (GLCCERS16d4_no_1_fwd)
   UDP-glucose + Ceramide-2' (Sphinganine:n-C16:1OH) => H+ + UDP + Glucosylceramide (18:1;2/16:0;1)  (cytoplasm)
   Genes: PAS_chr3_0357

913. Ceramide delta-8 desaturase (C16OH:1) (CER8DS2d16_no_1_fwd)
   NADP + Ceramide-2' (Sphinganine:n-C16:1OH) => H+ + NADPH + Ceramide-2' (Sphinganine:n-C16:2OH)  (cytoplasm)
   Genes: PAS_chr1-1_0013

914. Glucoceramide synthase (C16OH:2) (GLCCERS16d8_no_1_fwd)
   UDP-glucose + Ceramide-2' (Sphinganine:n-C16:2OH) => H+ + UDP + Glucosylceramide (18:2;2/16:0;1)  (cytoplasm)
   Genes: PAS_chr3_0357

915. phosphatidylinositol N-acetylglucosaminyltransferase (PIACGT_no_1_fwd)
   UDP-N-acetyl-D-glucosamine + phosphatidyl-1D-myo-inositol, yeast-specific => H+ + UDP + N-Acetyl-D-glucosaminylphosphatidylinositol  (cytoplasm)
   Genes: PAS_chr2-1_0303

916. N-acetylglucosaminylphosphatidylinositol deacetylase (ACGPID_no_1_fwd)
   H2O + N-Acetyl-D-glucosaminylphosphatidylinositol => Acetate + D-glucosaminylphosphatidylinositol  (cytoplasm)
   Genes: PAS_chr1-1_0044

917. phosphatidylinositol N-acetylglucosaminyltransferase (PIACGT_no_1_rvs)
   H+ + UDP + N-Acetyl-D-glucosaminylphosphatidylinositol => UDP-N-acetyl-D-glucosamine + phosphatidyl-1D-myo-inositol, yeast-specific  (cytoplasm)
   Genes: PAS_chr2-1_0303

918. phosphatidylinositol N-acetylglucosaminyltransferase (PIACGT_no_2_fwd)
   UDP-N-acetyl-D-glucosamine + phosphatidyl-1D-myo-inositol, yeast-specific => H+ + UDP + N-Acetyl-D-glucosaminylphosphatidylinositol  (cytoplasm)
   Genes: PAS_chr1-4_0470

919. phosphatidylinositol N-acetylglucosaminyltransferase (PIACGT_no_2_rvs)
   H+ + UDP + N-Acetyl-D-glucosaminylphosphatidylinositol => UDP-N-acetyl-D-glucosamine + phosphatidyl-1D-myo-inositol, yeast-specific  (cytoplasm)
   Genes: PAS_chr1-4_0470

920. phosphatidylinositol phospholipase C (PIPLC_no_1_fwd)
   H2O + phosphatidyl-1D-myo-inositol, yeast-specific => H+ + 1D-myo-Inositol 1-phosphate + 1,2-Diacylglycerol, yeast-specific  (cytoplasm)
   Genes: PAS_chr4_0907

921. 1-phosphatidylinositol 3-kinase, yeast-specific (PIN3K_PP_no_1_fwd)
   ATP + phosphatidyl-1D-myo-inositol, yeast-specific => H+ + ADP + 1-Phosphatidyl-1D-myo-inositol 3-phosphate  (cytoplasm)
   Genes: PAS_chr2-1_0557

922. phosphatidylinositol-3-phosphate 4-kinase, yeast-specific (PI3P4K_PP)
   ATP + 1-Phosphatidyl-1D-myo-inositol 3-phosphate => H+ + ADP + phosphatidyl-1D-myo-inositol 3,4-bisphosphate, yeast-specific  (cytoplasm)

923. 1-phosphatidylinositol-3,5-bisphosphate 5-phosphatase, yeast-specific (PI34BP4P_PP_no_1_fwd)
   H2O + phosphatidyl-1D-myo-inositol 3,4-bisphosphate, yeast-specific => Phosphate + 1-Phosphatidyl-1D-myo-inositol 3-phosphate  (cytoplasm)
   Genes: PAS_chr1-4_0617

924. phosphatidylinositol-3-phosphate 5-kinase, yeast-specfic (PI3P5K_PP_no_1_fwd)
   ATP + 1-Phosphatidyl-1D-myo-inositol 3-phosphate => H+ + ADP + 1-Phosphatidyl-1D-myo-inositol 3,5-bisphosphate  (cytoplasm)
   Genes: PAS_chr2-2_0402

925. 1-phosphatidylinositol-3,5-bisphosphate 5-phosphatase, yeast-specific (PI35BP5P_PP_no_1_fwd)
   H2O + 1-Phosphatidyl-1D-myo-inositol 3,5-bisphosphate => Phosphate + 1-Phosphatidyl-1D-myo-inositol 3-phosphate  (cytoplasm)
   Genes: PAS_chr1-4_0617

926. inositol-1,3-bisphosphate 3-phosphatase (MI13PP_no_1_fwd)
   H2O + 1-Phosphatidyl-1D-myo-inositol 3-phosphate => Phosphate + phosphatidyl-1D-myo-inositol, yeast-specific  (cytoplasm)
   Genes: PAS_chr3_0354

927. 1-phosphatidylinositol 3-kinase, yeast-specific (PIN3K_PP_no_2_fwd)
   ATP + phosphatidyl-1D-myo-inositol, yeast-specific => H+ + ADP + 1-Phosphatidyl-1D-myo-inositol 3-phosphate  (cytoplasm)
   Genes: PAS_chr4_0478

928. phosphatidylinositol 4-kinase, yeast-specific (PIN4K_PP_no_1_fwd)
   ATP + phosphatidyl-1D-myo-inositol, yeast-specific => H+ + ADP + 1-Phosphatidyl-1D-myo-inositol 4-phosphate  (cytoplasm)
   Genes: PAS_chr1-4_0380

929. phosphatidylinositol-4-phosphate 4-phosphatase (PI4PP_no_1_fwd)
   H2O + 1-Phosphatidyl-1D-myo-inositol 4-phosphate => Phosphate + phosphatidyl-1D-myo-inositol, yeast-specific  (cytoplasm)
   Genes: PAS_chr1-4_0617

930. phosphatidylinositol 4-kinase, yeast-specific (PIN4K_PP_no_2_fwd)
   ATP + phosphatidyl-1D-myo-inositol, yeast-specific => H+ + ADP + 1-Phosphatidyl-1D-myo-inositol 4-phosphate  (cytoplasm)
   Genes: PAS_chr1-3_0100

931. phosphatidylinositol-4-phosphate 5-kinase, yeast-specfic (PI4P5K_PP_no_1_fwd)
   ATP + 1-Phosphatidyl-1D-myo-inositol 4-phosphate => H+ + ADP + 1-Phosphatidyl-D-myo-inositol 4,5-bisphosphate, yeast-specific  (cytoplasm)
   Genes: PAS_chr1-1_0457

932. 1-phosphatidylinositol-4,5-bisphosphate phosphodiesterase, yeast-specific (PI45BPP_PP_no_1_fwd)
   H2O + 1-Phosphatidyl-D-myo-inositol 4,5-bisphosphate, yeast-specific => H+ + 1,2-Diacylglycerol, yeast-specific + 1D-myo-Inositol 1,4,5-trisphosphate  (cytoplasm)
   Genes: PAS_chr4_0700

933. ATP:1D-myo-inositol-1,4,5-trisphosphate 6-phosphotransferase (MI145P6Kc_no_1_fwd)
   ATP + 1D-myo-Inositol 1,4,5-trisphosphate => H+ + ADP + 1D-myo-Inositol 1,4,5,6-tetrakisphosphate  (cytoplasm)
   Genes: PAS_chr1-4_0293

934. 1D-myo-Inositol 1,4,5,6-tetrakisphosphate (PI1456PP_no_1_fwd)
   H2O + 1D-myo-Inositol 1,4,5,6-tetrakisphosphate => Phosphate + 1D-myo-Inositol 1,4,5-trisphosphate  (cytoplasm)
   Genes: PAS_chr1-4_0617

935. inositol-1,4,5-trisphosphate 5-phosphatase (MI145PP_no_1_fwd)
   H2O + 1D-myo-Inositol 1,4,5-trisphosphate => Phosphate + 1D-myo-Inositol 1,4-bisphosphate  (cytoplasm)
   Genes: PAS_chr2-1_0178

936. inositol-1,4,5-trisphosphate 5-phosphatase (MI145PP_no_2_fwd)
   H2O + 1D-myo-Inositol 1,4,5-trisphosphate => Phosphate + 1D-myo-Inositol 1,4-bisphosphate  (cytoplasm)
   Genes: PAS_chr2-1_0178

937. inositol-1,4,5-trisphosphate 5-phosphatase (MI145PP_no_3_fwd)
   H2O + 1D-myo-Inositol 1,4,5-trisphosphate => Phosphate + 1D-myo-Inositol 1,4-bisphosphate  (cytoplasm)
   Genes: PAS_chr2-1_0424

938. inositol-1,4,5-trisphosphate 5-phosphatase (MI145PP_no_4_fwd)
   H2O + 1D-myo-Inositol 1,4,5-trisphosphate => Phosphate + 1D-myo-Inositol 1,4-bisphosphate  (cytoplasm)
   Genes: PAS_chr3_0281

939. 1-phosphatidylinositol-4,5-bisphosphate 5-phosphatase, yeast-specific (PI45BP5P_no_1_fwd)
   H2O + 1-Phosphatidyl-D-myo-inositol 4,5-bisphosphate, yeast-specific => Phosphate + 1-Phosphatidyl-1D-myo-inositol 4-phosphate  (cytoplasm)
   Genes: PAS_chr1-3_0235

940. 1-phosphatidylinositol-4,5-bisphosphate 5-phosphatase, yeast-specific (PI45BP5P_no_2_fwd)
   H2O + 1-Phosphatidyl-D-myo-inositol 4,5-bisphosphate, yeast-specific => Phosphate + 1-Phosphatidyl-1D-myo-inositol 4-phosphate  (cytoplasm)
   Genes: PAS_chr2-1_0424

941. 1-phosphatidylinositol-4,5-bisphosphate 5-phosphatase, yeast-specific (PI45BP5P_no_3_fwd)
   H2O + 1-Phosphatidyl-D-myo-inositol 4,5-bisphosphate, yeast-specific => Phosphate + 1-Phosphatidyl-1D-myo-inositol 4-phosphate  (cytoplasm)
   Genes: PAS_chr2-1_0178

942. 1-phosphatidylinositol-3,5-bisphosphate 5-phosphatase, yeast-specific (PI35BP5P_PP_no_2_fwd)
   H2O + 1-Phosphatidyl-1D-myo-inositol 3,5-bisphosphate => Phosphate + 1-Phosphatidyl-1D-myo-inositol 3-phosphate  (cytoplasm)
   Genes: PAS_chr2-1_0178

943. 1-phosphatidylinositol-3,5-bisphosphate 5-phosphatase, yeast-specific (PI34BP4P_PP_no_2_fwd)
   H2O + phosphatidyl-1D-myo-inositol 3,4-bisphosphate, yeast-specific => Phosphate + 1-Phosphatidyl-1D-myo-inositol 3-phosphate  (cytoplasm)
   Genes: PAS_chr2-1_0178

944. ALG7 (GLCNACPT_no_1_fwd)
   UDP-N-acetyl-D-glucosamine + Dolichyl phosphate => UMP + N-Acetyl-D-glucosaminyldiphosphodolichol  (cytoplasm)
   Genes: PAS_chr2-1_0727

945. ALG13-ALG14 (GLCNACT_no_1_fwd)
   UDP-N-acetyl-D-glucosamine + N-Acetyl-D-glucosaminyldiphosphodolichol => H+ + UDP + N,N'-Chitobiosyldiphosphodolichol  (cytoplasm)
   Genes: PAS_chr3_0944

946. ALG1 (BDMT_no_1_fwd)
   GDP-D-mannose + N,N'-Chitobiosyldiphosphodolichol => H+ + GDP + beta-D-Mannosyldiacetylchitobiosyldiphosphodolichol  (cytoplasm)
   Genes: PAS_chr2-1_0759

947. ALG2 (G13MT_no_1_fwd)
   GDP-D-mannose + beta-D-Mannosyldiacetylchitobiosyldiphosphodolichol => H+ + GDP + alpha-D-mannosyl-beta-D-mannosyl-diacetylchitobiosyldiphosphodolichol  (cytoplasm)
   Genes: PAS_c121_0002

948. ALG2 (G16MT_no_1_fwd)
   GDP-D-mannose + alpha-D-mannosyl-beta-D-mannosyl-diacetylchitobiosyldiphosphodolichol => H+ + GDP + (alpha-D-mannosyl)2-beta-D-mannosyl-diacetylchitobiosyldiphosphodolichol  (cytoplasm)
   Genes: PAS_c121_0002

949. ALG11 (G12MT1_no_1_fwd)
   GDP-D-mannose + (alpha-D-mannosyl)2-beta-D-mannosyl-diacetylchitobiosyldiphosphodolichol => H+ + GDP + (alpha-D-mannosyl)3-beta-D-mannosyl-diacetylchitodiphosphodolichol  (cytoplasm)
   Genes: PAS_chr1-4_0417

950. ALG11 (G12MT2_no_1_fwd)
   GDP-D-mannose + (alpha-D-mannosyl)3-beta-D-mannosyl-diacetylchitodiphosphodolichol => H+ + GDP + (alpha-D-Mannosyl)4-beta-D-mannosyl-diacetylchitobiosyldiphosphodolichol  (cytoplasm)
   Genes: PAS_chr1-4_0417

951. ALG13-ALG14 (GLCNACT_no_2_fwd)
   UDP-N-acetyl-D-glucosamine + N-Acetyl-D-glucosaminyldiphosphodolichol => H+ + UDP + N,N'-Chitobiosyldiphosphodolichol  (cytoplasm)
   Genes: PAS_chr1-4_0448

952. chitin synthase (CHTNS_no_1_fwd)
   UDP-N-acetyl-D-glucosamine => H+ + UDP + Chitin (monomer)  (cytoplasm)
   Genes: PAS_chr1-1_0393

953. Carbohydrate composition (mmol/g) (CARBOHYDRATES)
   0.022 Trehalose + 0.205 Chitin (monomer) + 1.769 Glycogen + 3.065 1,3-beta-D-Glucan + 1.03 Mannan => Carbohydrates  (cytoplasm)

954. chitin deacetylase (CHTNDA_no_1_fwd)
   H2O + Chitin (monomer) => Acetate + Chitosan  (cytoplasm)
   Genes: PAS_chr1-1_0103

955. chitinase (CHTNASE_no_1_fwd)
   H2O + Chitin (monomer) => N-Acetyl-D-glucosamine  (cytoplasm)
   Genes: PAS_chr3_0107

956. chitin synthase (CHTNS_no_2_fwd)
   UDP-N-acetyl-D-glucosamine => H+ + UDP + Chitin (monomer)  (cytoplasm)
   Genes: PAS_chr2-2_0094

957. chitin synthase (CHTNS_no_3_fwd)
   UDP-N-acetyl-D-glucosamine => H+ + UDP + Chitin (monomer)  (cytoplasm)
   Genes: PAS_chr2-1_0065

958. UDP-N-acetylglucosamine diphosphorylase (UDPACGLP_no_1_rvs)
   Diphosphate + UDP-N-acetyl-D-glucosamine => H+ + UTP + N-Acetyl-D-glucosamine 1-phosphate  (cytoplasm)
   Genes: PAS_chr3_0676

959. phosphoacetylglucosamine mutase (ACGAMPM_no_1_rvs)
   N-Acetyl-D-glucosamine 1-phosphate => N-Acetyl-D-glucosamine 6-phosphate  (cytoplasm)
   Genes: PAS_chr1-1_0067

960. phosphoacetylglucosamine mutase (ACGAMPM_no_1_fwd)
   N-Acetyl-D-glucosamine 6-phosphate => N-Acetyl-D-glucosamine 1-phosphate  (cytoplasm)
   Genes: PAS_chr1-1_0067

961. UDP-N-acetylglucosamine diphosphorylase (UDPACGLP_no_1_fwd)
   H+ + UTP + N-Acetyl-D-glucosamine 1-phosphate => Diphosphate + UDP-N-acetyl-D-glucosamine  (cytoplasm)
   Genes: PAS_chr3_0676

962. nucleoside-triphosphatase (UTP) (NTP7_no_1_fwd)
   H2O + UTP => H+ + Phosphate + UDP  (cytoplasm)
   Genes: PAS_chr1-1_0063

963. mevalonate kinase (utp) (MEVK4_no_1_fwd)
   UTP + (R)-Mevalonate => H+ + UDP + (R)-5-Phosphomevalonate  (cytoplasm)
   Genes: PAS_chr1-3_0187

964. UTP:1-Phospho-alpha-D-galacturonate uridylyltransferase (GALURUT_no_1_rvs)
   H+ + UTP + 1-Phospho-alpha-D-galacturonate => Diphosphate + UDP-D-galacturonate  (cytoplasm)
   Genes: PAS_chr2-1_0512

965. UTP:1-Phospho-alpha-D-galacturonate uridylyltransferase (GALURUT_no_1_fwd)
   Diphosphate + UDP-D-galacturonate => H+ + UTP + 1-Phospho-alpha-D-galacturonate  (cytoplasm)
   Genes: PAS_chr2-1_0512

966. CTP synthase (NH3) (CTPS1_no_1_fwd)
   Ammonium + ATP + UTP => 2 H+ + Phosphate + ADP + CTP  (cytoplasm)
   Genes: PAS_chr4_0994

967. UTP-glucose-1-phosphate uridylyltransferase (GALU_no_1_fwd)
   H+ + UTP + alpha-D-Glucose 1-phosphate => Diphosphate + UDP-glucose  (cytoplasm)
   Genes: PAS_chr1-3_0122

968. Glucoceramide synthase (C16OH:2:9m) (GLCCERS16m9_no_1_fwd)
   UDP-glucose + Ceramide-2' (Sphinganine:n-C16OH:2:9-CH3) => H+ + UDP + Glucosylceramide (19:2;2/16:0;1)  (cytoplasm)
   Genes: PAS_chr3_0357

969. Glucoceramide synthase (C18OH:2:9m) (GLCCERS18m9_no_1_fwd)
   UDP-glucose + Ceramide-2' (Sphinganine:n-C18OH:2:9-CH3) => H+ + UDP + Glucosylceramide (19:2;2/18:0;1)  (cytoplasm)
   Genes: PAS_chr3_0357

970. UDPglucose 4-epimerase (udpg4e_no_1_fwd)
   UDP-glucose => UDPgalactose  (cytoplasm)
   Genes: AT250_GQ_6805214

971. UDPglucose 4-epimerase (udpg4e_no_1_rvs)
   UDPgalactose => UDP-glucose  (cytoplasm)
   Genes: AT250_GQ_6805214

972. 1,6-beta-glucan synthase (16GS_no_1_fwd)
   UDP-glucose => H+ + UDP + 1,6-beta-D-Glucan  (cytoplasm)
   Genes: PAS_chr4_0508

973. 1,6-beta-glucan synthase (16GS_no_2_fwd)
   UDP-glucose => H+ + UDP + 1,6-beta-D-Glucan  (cytoplasm)
   Genes: PAS_chr3_0929

974. 1,3-beta-glucan synthase (13GS_no_1_fwd)
   UDP-glucose => H+ + UDP + 1,3-beta-D-Glucan  (cytoplasm)
   Genes: PAS_chr3_0306

975. Endo-1,3-beta-glucan glucohydrase (13BGH_no_1_fwd)
   H2O + 1,3-beta-D-Glucan => D-Glucose  (cytoplasm)
   Genes: PAS_chr1-4_0082

976. D-Glucose 1-epimerase (GLCISO)
   D-Glucose <=> beta-D-Glucose  (cytoplasm)

977. beta-D-Glucose:NADP+ 1-oxoreductase (BDGLC1R)
   beta-D-Glucose + NADP => H+ + NADPH + D-Glucono-1,5-lactone  (cytoplasm)

978. D-sorbitol reductase (SBTR_no_1_fwd)
   H+ + D-Glucose + NADPH => NADP + D-Sorbitol  (cytoplasm)
   Genes: PAS_chr3_0744

979. D-sorbitol dehydrogenase (D-fructose producing) (SBTD_D2_no_1_fwd)
   NAD+ + D-Sorbitol => H+ + NADH + D-Fructose  (cytoplasm)
   Genes: PAS_chr1-1_0490

980. hexokinase (D-fructose:ATP) (HEX7_no_1_fwd)
   ATP + D-Fructose => H+ + ADP + D-Fructose 6-phosphate  (cytoplasm)
   Genes: PAS_chr3_1192

981. Glucose-6-phosphate isomerase (G6PI3_no_1_rvs)
   D-Fructose 6-phosphate => beta-D-glucose 6-phosphate  (cytoplasm)
   Genes: PAS_chr3_0456